AGORA2 Klebsiella pneumoniae VAKPC269: Urea cycle
Organism: Klebsiella pneumoniae VAKPC269
8 reactions and 18 genes.
Reactions are grouped by the subsystem they have in other AGORA2 strains.

1. N-acetylglutamate synthase, EC 2.3.1.1
   Acetyl-CoA + L-glutamate => N-acetyl-L-glutamate(2-) + CoA + H+  (cytoplasm)
   Genes: 1284826.3.1668_1.peg

2. Acetylornithine deacetylase, reversible, EC 3.5.1.14, 3.5.1.16
   N(2)-acetyl-L-ornithine + H2O <=> Acetate + Ornithine  (cytoplasm)
   Genes: 1284826.3.2057.peg or 1284826.3.2191_14.peg or 1284826.3.2731_14.peg or 1284826.3.3705_10.peg or 1284826.3.4060_10.peg

3. Glycine Amidinotransferase, Cytosolic, EC 2.1.4.1
   L-arginine + Glycine <=> guanidinoacetic acid + Ornithine  (cytoplasm)
   Genes: WP_002887897.1 or HK43_RS14260 or HK43_RS09390 or HK43_RS16830 or WP_002913732.1

4. ornithine carbamoyltransferase, EC 2.1.3.3
   Carbamoyl phosphate + Ornithine <=> L-citrulline + H+ + phosphate  (cytoplasm)
   Genes: 1284826.3.1781_21.peg

5. Ornithine Decarboxylase, EC 4.1.1.17
   H+ + Ornithine => CO2 + Putrescine  (cytoplasm)
   Genes: WP_004151766.1 or HK43_RS06315 or WP_002915990.1 or HK43_RS17425

6. Spermidine Synthase, EC 2.5.1.16
   S-Adenosylmethioninamine + Putrescine => 5-Methylthioadenosine + H+ + Spermidine  (cytoplasm)
   Genes: HK43_RS04260

7. N-acetyl-g-glutamyl-phosphate reductase, EC 1.2.1.38
   2-acetamido-5-oxopentanoate + NADP+ + phosphate <=> N-acetyl-L-gamma-glutamyl phosphate(3-) + H+ + NADPH  (cytoplasm)
   Genes: 1284826.3.3299_5.peg

8. L-Glutamate 5-Semialdehyde Dehydratase (Spontaneous)
   L-Glutamate 5-semialdehyde => 1-Pyrroline-5-carboxylate + H2O + H+  (cytoplasm)

Genes: 1284826.3.1668_1.peg, 1284826.3.2057.peg, 1284826.3.2191_14.peg, 1284826.3.2731_14.peg, 1284826.3.3705_10.peg, 1284826.3.4060_10.peg, 1284826.3.3299_5.peg, WP_002887897.1, HK43_RS14260, HK43_RS09390, HK43_RS16830, WP_002913732.1, 1284826.3.1781_21.peg, WP_004151766.1, HK43_RS06315, WP_002915990.1, HK43_RS17425, HK43_RS04260